# Fatty acid metabolism - Corynebacterium incognitum
KEGG pathway cik01212
Organism: Corynebacterium incognitum (Prokaryotes > Bacteria > Actinomycetota > Corynebacterium)
The steps and any description are KEGG's general ones. This genome's genes are matched to them by orthology.
Only part of this genome's gene assignments is listed here.
Class: Pathway map

Reactions
* trans-Hexadec-2-enoyl-CoA <=> (S)-3-Hydroxyhexadecanoyl-CoA. (S)-3-Hydroxyhexadecanoyl-CoA <=> trans-Hexadec-2-enoyl-CoA + H2O (R04738, EC 4.2.1.17). Catalysed by enoyl-CoA hydratase: H0194_09300.
* trans-Tetradec-2-enoyl-CoA <=> (S)-3-Hydroxytetradecanoyl-CoA. (S)-3-Hydroxytetradecanoyl-CoA <=> trans-Tetradec-2-enoyl-CoA + H2O (R04740, EC 4.2.1.17). Catalysed by enoyl-CoA hydratase: H0194_09300.
* 2-trans-Dodecenoyl-CoA <=> (S)-3-Hydroxydodecanoyl-CoA. (S)-3-Hydroxydodecanoyl-CoA <=> 2-trans-Dodecenoyl-CoA + H2O (R04170, EC 4.2.1.17). Catalysed by enoyl-CoA hydratase: H0194_09300.
* trans-Dec-2-enoyl-CoA <=> (S)-Hydroxydecanoyl-CoA. (S)-Hydroxydecanoyl-CoA <=> trans-Dec-2-enoyl-CoA + H2O (R04744, EC 4.2.1.17). Catalysed by enoyl-CoA hydratase: H0194_09300.
* trans-Oct-2-enoyl-CoA <=> (S)-3-Hydroxyoctanoyl-CoA. (S)-3-Hydroxyoctanoyl-CoA <=> trans-Oct-2-enoyl-CoA + H2O (R04746, EC 4.2.1.17). Catalysed by enoyl-CoA hydratase: H0194_09300.
* trans-Hex-2-enoyl-CoA <=> (S)-Hydroxyhexanoyl-CoA. (S)-Hydroxyhexanoyl-CoA <=> trans-Hex-2-enoyl-CoA + H2O (R04749, EC 4.2.1.17). Catalysed by enoyl-CoA hydratase: H0194_09300.
* Crotonoyl-CoA <=> (S)-3-Hydroxybutanoyl-CoA. (S)-3-Hydroxybutanoyl-CoA <=> Crotonoyl-CoA + H2O (R03026, EC 4.2.1.17). Catalysed by enoyl-CoA hydratase: H0194_09300.
* Hexadecanoic acid => Palmitoyl-CoA. ATP + Hexadecanoic acid + CoA <=> AMP + Palmitoyl-CoA + Diphosphate (R01280, EC 6.2.1.3). Catalysed by long-chain-fatty-acid---CoA ligase: H0194_06915.

Modules complete in this genome
* beta-Oxidation, acyl-CoA synthesis (M00086)
